Miscellaneous in Escherichia coli 83972
Subsystem of AGORA2 Escherichia coli 83972, a genome-scale metabolic model of Escherichia coli 83972, version 2.01. It holds 16 reactions and 28 genes.

reaction | equation | compartment | EC | gene rule | PMID
AAPAT: ADP:alpha-D-aldose-1-phosphate adenylyltransferase | ADP + beta-L-Aldose 1-phosphate ⇌ ADP-aldose + phosphate | cytosol | - | WP_001090357.1 | -
AMDH: Amide hydrolase | Amide + H2O ⇌ R total + Ammonium | cytosol | - | WP_001298411.1 or HMPREF0358_RS07885 | -
CSDPGS: cyclic 2,3-diphosphoglycerate synthase | 2,3-bisphosphonato-D-glycerate(5-) + ATP + H+ ⇌ ADP + Cyclic 2,3-bisphospho-D-glycerate + phosphate | cytosol | - | WP_001219237.1 or HMPREF0358_RS02405 | -
GLYALDPP: D-Glyceraldehyde 3-phosphate phosphatase | L-arginine + Glyceraldehyde 3-phosphate ⇌ H+ + L-N2-(2-Carboxyethyl)arginine + phosphate | cytosol | - | WP_000357259.1 or HMPREF0358_RS06085 | -
H2CO3D: Carboxylic Acid Dissociation | CO2 + H2O ⇌ H+ + Bicarbonate | cytosol | 4.2.1.1 | HMPREF0358_RS18150 or WP_000651600.1 | -
HMR_9492: Peptidylproline Cis-Trans-Isomerase | Peptidylproline-(Omega=0) ⇌ Peptidylproline-(Omega=180) | cytosol | 5.2.1.8 | WP_000861334.1 | -
HMR_9522: Aminoacyl-tRNA Aminoacylhydrolase | N-Substituted-Aminoacyl-tRNA + H2O → N-Substituted-Amino-Acid + tRNA | cytosol | 3.1.1.29 | HMPREF0358_RS00655 | -
HMR_9549: S-Adenosyl-L-Methionine:2- (3-Carboxy-3-Aminopropyl)-L-Histidine Methyltransferase | Peptide-2-[3-Carboxy-3-(Methylammonio)Propyl]-L-Histidine + S-Adenosyl-L-homocysteine + H+ ⇌ Peptide-2-(3-Carboxy-3-Aminopropyl)-L-Histidine + S-Adenosyl-L-methionine | cytosol | 2.1.1.98 | WP_000068690.1 | -
OHNADOR: alcohol:NAD+ oxidoreductase | 2-Hydroxymethylnaphthalene + NAD+ ⇌ 2-Naphthaldehyde + H+ + NADH | cytosol | - | HMPREF0358_RS12885 or HMPREF0358_RS11445 or HMPREF0358_RS09240 or WP_001528388.1 or HMPREF0358_RS20730 or WP_000737369.1 or HMPREF0358_RS19845 or WP_000234746.1 or HMPREF0358_RS16055 or HMPREF0358_RS07495 | -
OHOR: alcohol:NAD+ oxidoreductase | 1-Hydroxymethylnaphthalene + NAD+ ⇌ 1-Naphthaldehyde + H+ + NADH | cytosol | - | HMPREF0358_RS07495 or HMPREF0358_RS16055 or WP_000234746.1 or HMPREF0358_RS19845 or WP_000737369.1 or HMPREF0358_RS20730 or WP_001528388.1 or HMPREF0358_RS09240 or HMPREF0358_RS11445 or HMPREF0358_RS12885 | -
OPMEPH: Orthophosphoric-monoester phosphohydrolase (alkaline optimum) | H2O + Phosphate monoester ⇌ H+ + alcohol + phosphate | cytosol | - | WP_000114254.1 | -
PDT: NAD+:peptide-diphthamide N-(ADP-D-ribosyl)transferase | NAD+ + Peptide diphthamide ⇌ H+ + Nicotinamide + Peptide N-(ADP-D-ribosyl)diphthamide | cytosol | - | WP_000477811.1 or HMPREF0358_RS17410 | -
POHNADOR: primary_alcohol:NAD+ oxidoreductase | Primary alcohol + NAD+ ⇌ Aldehyde + H+ + NADH | cytosol | - | WP_001528388.1 or HMPREF0358_RS11445 or HMPREF0358_RS12885 or HMPREF0358_RS09240 or WP_000234746.1 or HMPREF0358_RS07495 or HMPREF0358_RS16055 or WP_000737369.1 or HMPREF0358_RS20730 or HMPREF0358_RS19845 | -
PPH: [Acetyl-CoA carboxylase] phosphate phosphohydrolase | [Acetyl-CoA carboxylase] phosphate + H2O ⇌ [Acetyl-CoA carboxylase] + H+ + phosphate | cytosol | - | WP_000482901.1 | -
PRDX: Peroxidase (Multiple Substrates) | Hydrogen peroxide + methanol → formaldehyde + 2 H2O | cytosol | 1.11.1.21, 1.11.1.6, 1.11.1.7 | (HMPREF0358_RS07815 or HMPREF0358_RS22010) or HMPREF0358_RS07815 | -
SOHOR: Secondary_alcohol:NAD+ oxidoreductase | Secondary alcohol + NAD+ ⇌ H+ + Ketone + NADH | cytosol | - | HMPREF0358_RS19845 or WP_000737369.1 or HMPREF0358_RS20730 or HMPREF0358_RS16055 or HMPREF0358_RS07495 or WP_000234746.1 or HMPREF0358_RS09240 or HMPREF0358_RS11445 or HMPREF0358_RS12885 or WP_001528388.1 | -